NP_bin_67_pep (JianfengLiu1/Biohydrogen_GEMs_iMeta): Folate biosynthesis
Organism: an organism or community that the file does not name
3 reactions.
The model file names no subsystems; reactions are grouped by the subsystem or pathway that their identifiers have in BiGG, VMH, KEGG or MetaCyc, so a group may be only a fragment of its pathway.

1. Dihydropteroate synthase
   2 Amino 4 hydroxy 6 hydroxymethyl 7 8 dihydropteridine + 4-Aminobenzoate => Dihydropteroate + H2O  (cytosol)

2. GTP 7,8-8,9-dihydrolase, EC 3.5.4.16
   GTP + H2O => 2-Amino-4-hydroxy-6-(erythro-1,2,3-trihydroxypropyl)dihydropteridine triphosphate + Formate + 2 H+  (cytosol)

3. PABB, EC 2.6.1.85
   Chorismate + Ammonium => 4-amino-4-deoxychorismate + H2O  (cytosol)